# Cardiolipin Biosynthesis CL(i-12:0/a-15:0/a-17:0/i-19:0) (SMP0049834, PW050742)

Organism: Homo sapiens
Category: Disease

## Summary
Cardiolipin (CL) is an important component of the inner mitochondrial membrane where it constitutes about 20% of the total lipid composition. It is essential for the optimal function of numerous enzymes that are involved in mitochondrial energy metabolism. (Wikipedia) Cardiolipin biosynthesis occurs mainly in the mitochondria, but there also exists an alternative synthesis route for CDP-diacylglycerol that takes place in the endoplasmic reticulum. This second route may supplement this pathway. All membrane-localized enzymes are coloured dark green in the image. First, dihydroxyacetone phosphate (or glycerone phosphate) from glycolysis is used by the cytosolic enzyme glycerol-3-phosphate dehydrogenase [NAD(+)] to synthesize sn-glycerol 3-phosphate. Second, the mitochondrial outer membrane enzyme glycerol-3-phosphate acyltransferase esterifies an acyl-group to the sn-1 position of sn-glycerol 3-phosphate to form 1-acyl-sn-glycerol 3-phosphate (lysophosphatidic acid or LPA). Third, the enzyme 1-acyl-sn-glycerol-3-phosphate acyltransferase converts LPA into phosphatidic acid (PA or 1,2-diacyl-sn-glycerol 3-phosphate) by esterifying an acyl-group to the sn-2 position of the glycerol backbone. PA is then transferred to the inner mitochondrial membrane to continue cardiolipin synthesis. Fourth, magnesium-dependent phosphatidate cytidylyltransferase catalyzes the conversion of PA into CDP-diacylglycerol. Fifth, CDP-diacylglycerol--glycerol-3-phosphate 3-phosphatidyltransferase synthesizes phosphatidylglycerophosphate (PGP). Sixth, phosphatidylglycerophosphatase and protein-tyrosine phosphatase dephosphorylates PGP to form phosphatidylglycerol (PG). Last, cardiolipin synthase catalyzes the synthesis of cardiolipin by transferring a phosphatidyl group from a second CDP-diacylglycerol to PG. It requires a divalent metal cation cofactor. Newly synthesized cardiolipins undergo remodeling, a process carried out by the enzyme tafazzin. A mutated tafazzin gene disrupts this post-synthetic remodeling and causes Barth syndrome (BTHS), an X-linked human disease (PMID: 16973164). BTHS patients seem to lack acyl specificity and consequently, many potential cardiolipin species can exist (PMID: 16226238).

## Reactions
1. NADH + Dihydroxyacetone phosphate + Hydrogen Ion => NAD + Glycerol 3-phosphate; enzyme: Glycerol-3-phosphate dehydrogenase [NAD(+)], cytoplasmic (GPD1)
2. Isododecanoyl-CoA + Glycerol 3-phosphate => Coenzyme A + LPA(i-12:0/0:0); enzyme: Glycerol-3-phosphate acyltransferase 1, mitochondrial (GPAM)
3. LPA(i-12:0/0:0) + Anteisopentadecanoyl-CoA => Coenzyme A + PA(i-12:0/a-15:0); enzyme: 1-acyl-sn-glycerol-3-phosphate acyltransferase epsilon (AGPAT5)
4. Cytidine triphosphate + PA(i-12:0/a-15:0) => CDP-DG(i-12:0/a-15:0) + Pyrophosphate; enzyme: Phosphatidate cytidylyltransferase 2 (CDS2); EC 2.7.7.41
5. CDP-DG(i-12:0/a-15:0) + Glycerol 3-phosphate => Cytidine monophosphate + PGP(i-12:0/a-15:0); enzyme: CDP-diacylglycerol--glycerol-3-phosphate 3-phosphatidyltransferase, mitochondrial (PGS1); EC 2.7.8.5
6. Water + PGP(i-12:0/a-15:0) => PG(i-12:0/a-15:0) + Phosphate; enzyme: Phosphatidylglycerophosphatase and protein-tyrosine phosphatase 1 (PTPMT1)
7. CDP-DG(a-17:0/i-19:0) + PG(i-12:0/a-15:0) => Cytidine monophosphate + CL(i-12:0/a-15:0/a-17:0/i-19:0); enzyme: Cardiolipin synthase (CRLS1)

## Linked pathways
Glycolysis via Dihydroxyacetone phosphate

## Proteins
Phosphatidate cytidylyltransferase 2 (CDS2, O95674); Cardiolipin synthase (CRLS1, Q9UJA2); CDP-diacylglycerol--glycerol-3-phosphate 3-phosphatidyltransferase, mitochondrial (PGS1, Q32NB8); Glycerol-3-phosphate acyltransferase 1, mitochondrial (GPAM, Q9HCL2); Glycerol-3-phosphate dehydrogenase [NAD(+)], cytoplasmic (GPD1, P21695); Phosphatidylglycerophosphatase and protein-tyrosine phosphatase 1 (PTPMT1, Q8WUK0); 1-acyl-sn-glycerol-3-phosphate acyltransferase epsilon (AGPAT5, Q9NUQ2)

## Metabolites
Anteisopentadecanoyl-CoA; CDP-DG(a-17:0/i-19:0); CDP-DG(i-12:0/a-15:0); CL(i-12:0/a-15:0/a-17:0/i-19:0); Coenzyme A; Cytidine monophosphate; Cytidine triphosphate; Dihydroxyacetone phosphate; Glycerol 3-phosphate; Hydrogen Ion; Isododecanoyl-CoA; LPA(i-12:0/0:0); NAD; NADH; PA(i-12:0/a-15:0); PG(i-12:0/a-15:0); PGP(i-12:0/a-15:0); Phosphate; Pyrophosphate; Water

## References
PMID 16678169, PMID 21173190, PMID 22409430, PMID 18238778, PMID 16460752, PMID 24549054, PMID 7772607, PMID 14702039, PMID 17974005